# Phosphatidylethanolamine Biosynthesis PE(16:0/20:1(11Z)) (SMP0015156, PW016028)

Organism: Homo sapiens
Category: Metabolite Pathway / Metabolic

## Description
Phosphatidylethanolamines (PE) are a class of phospholipids that incorporate a phosphoric acid headgroup into a diacylglycerol backbone. They are the second most abundant phospholipid in eukaryotic cell membranes, and contrary to phosphatidylcholine, it is concentrated with phosphatidylserine in the cell membrane's inner leaflet. In Homo sapiens, there exist two phosphatidylethanolamine biosynthesis pathways. In the visualization, all enzymes that are dark green in colour are membrane-localized. The first pathway synthesizes phosphatidylethanolamine from ethanolamine via the Kennedy pathway. First, the cytosol-localized enzyme choline/ethanolamine kinase catalyzes the conversion of choline into phosphocholine. Second, choline-phosphate cytidylyltransferase, localized to the endoplasmic reticulum membrane, catalyzes the conversion of phosphocholine to CDP-choline. Last, choline/ethanolaminephosphotransferase catalyzes phosphatidylcholine biosynthesis from CDP-choline. It requires either magnesium or manganese ions as cofactors. Phosphatidylethanolamine is also synthesized from phosphatidylserine at the mitochondrial inner membrane by phosphatidylserine decarboxylase. Phosphatidylserine, itself, is synthesized using a base-exchange reaction with phosphatidylcholine. This reaction is catalyzed by phosphatidylserine synthase which is located in the endoplasmic reticulum membrane.

## Steps
1. Ethanolamine + Adenosine triphosphate => Adenosine diphosphate + Hydrogen Ion + O-Phosphoethanolamine; enzyme: Choline kinase alpha (CHKA); EC 2.7.1.82
2. Cytidine triphosphate + O-Phosphoethanolamine => CDP-Ethanolamine + Pyrophosphate; enzyme: Ethanolamine-phosphate cytidylyltransferase (PCYT2); EC 2.7.7.14
3. DG(16:0/20:1(11Z)/0:0) + CDP-Ethanolamine => Cytidine monophosphate + PE(16:0/20:1(11Z)); enzyme: Choline/ethanolaminephosphotransferase 1 (CEPT1)
4. PC(16:0/20:1(11Z)) + L-Serine => Choline + PS(16:0/20:1(11Z)); enzyme: Phosphatidylserine synthase 1 (PTDSS1); EC 2.7.8.-
5. PS(16:0/20:1(11Z)) => PE(16:0/20:1(11Z)) + Carbon dioxide; enzyme: Phosphatidylserine decarboxylase proenzyme (PISD)

## Linked pathways
Phosphatidylcholine Biosynthesis via PC(16:0/20:1(11Z))

## Proteins
Phosphatidylserine synthase 1 (PTDSS1, P48651); Phosphatidylserine decarboxylase proenzyme (PISD, Q9UG56); Ethanolamine-phosphate cytidylyltransferase (PCYT2, Q99447); Choline/ethanolaminephosphotransferase 1 (CEPT1, Q9Y6K0); Choline kinase alpha (CHKA, P35790)

## Metabolites
Adenosine diphosphate; Adenosine triphosphate; CDP-Ethanolamine; Carbon dioxide; Choline; Cytidine monophosphate; Cytidine triphosphate; DG(16:0/20:1(11Z)/0:0); Ethanolamine; Hydrogen Ion; L-Serine; O-Phosphoethanolamine; PC(16:0/20:1(11Z)); PE(16:0/20:1(11Z)); PS(16:0/20:1(11Z)); Pyrophosphate

## References
PMID 22791820, PMID 10893425, PMID 19915674, PMID 1618328, PMID 16554811, PMID 15489334, PMID 9083101, PMID 14702039